Selenocompound metabolism in [Subdoligranulum] sp. CAG:314 & CIM:MAG 76 (metagenomic species pangenome msp_0555)
Subsystem of Gut microbiome atlas model msp_0555, a genome-scale metabolic model of [Subdoligranulum] sp. CAG:314 & CIM:MAG 76 (metagenomic species pangenome msp_0555). It holds 3 reactions.
The model file names no subsystems; reactions are grouped by the subsystem or pathway that their identifiers have in BiGG, VMH, KEGG or MetaCyc, so a group may be only a fragment of its pathway.

1. Selenomethionine methanethiol-lyase (deaminating), EC 4.4.1.11
   H2O + Selenomethionine <=> NH3 + 2-Oxobutyrate + Methaneselenol  (cytosol)

2. Selenocystathionine L-homocysteine-lyase (deaminating), EC 4.4.1.8
   H2O + Selenocystathionine => NH3 + Pyruvate + Selenohomocysteine  (cytosol)

3. Hydrogen selenide:NADP+ oxidoreductase, EC 1.8.1.-
   3 NADPH + 3 H+ + Selenite => 3 H2O + 3 NADP + Selenide  (cytosol)